One subsystem of AGORA2 Haemophilus influenzae PittGG, a genome-scale metabolic model of Haemophilus influenzae PittGG, version 2.01: 3 reactions and 1 gene.
Reactions are grouped by the subsystem they have in other AGORA2 strains.

reaction | equation | compartment | EC | gene rule | PMID
Myo-Inositol 1-Phosphatase | H2O + 1D-myo-inositol 1-phosphate(2-) -> myo-inositol + phosphate | cytoplasm | 3.1.3.25 | Haemophilus_influenzae_PittGG__.RAST.CDS.1660 | -
Myo-Inositol 3-Phosphatase | H2O + 1D-myo-inositol 3-phosphate(2-) -> myo-inositol + phosphate | cytoplasm | 3.1.3.25 | Haemophilus_influenzae_PittGG__.RAST.CDS.1660 | -
Myo-Inositol 4-Phosphatase | H2O + 1D-myo-inositol 4-phosphate(2-) -> myo-inositol + phosphate | cytoplasm | 3.1.3.25 | Haemophilus_influenzae_PittGG__.RAST.CDS.1660 | -

Subsystem: Inositol phosphate metabolism